# Metabolic pathways - Enterobacter sp. JJBC (part 7 of 7)
KEGG pathway entj01100
Organism: Enterobacter sp. JJBC (Prokaryotes > Bacteria > Enterobacteria > Enterobacter)
Genes are placed on KEGG's reference pathway by orthology. The organism may not use every step.
Only part of this genome's gene assignments is listed here.

## Further reactions
myo-Inositol 4-phosphate <=> myo-Inositol. myo-Inositol 4-phosphate + H2O <=> myo-Inositol + Orthophosphate (R01186, EC 3.1.3.25). Catalysed by myo-inositol-1(or 4)-monophosphatase: suhB.
4-Aminobutyraldehyde <=> 4-Aminobutanoate. 4-Aminobutyraldehyde + NAD+ + H2O <=> 4-Aminobutanoate + NADH + H+ (R02549, EC 1.2.1.19). Catalysed by aminobutyraldehyde dehydrogenase: patD.
N-Methylputrescine <=> 1-Methylpyrrolinium. N-Methylputrescine + Oxygen + H+ <=> 1-Methylpyrrolinium + Hydrogen peroxide + Ammonia (R04027, EC 1.4.3.21). Catalysed by primary-amine oxidase: tynA.
Putrescine <=> N-Acetylputrescine. Acetyl-CoA + Putrescine <=> CoA + N-Acetylputrescine (R01154, EC 2.3.1.57). Catalysed by diamine N-acetyltransferase: speG (RY075_10565).
Putrescine <=> 4-Aminobutyraldehyde. Putrescine + 2-Oxoglutarate <=> 4-Aminobutyraldehyde + L-Glutamate (R01155, EC 2.6.1.82). Catalysed by putrescine aminotransferase: ygjG.
3,4-Dihydroxymandelaldehyde <=> 3,4-Dihydroxyphenylethyleneglycol. 3,4-Dihydroxyphenylethyleneglycol + NAD+ <=> 3,4-Dihydroxymandelaldehyde + NADH + H+ (R04880, EC 1.1.1.1). Catalysed by acetaldehyde dehydrogenase / alcohol dehydrogenase: adhE.
L-Glutamate 5-semialdehyde <=> L-Glutamate. L-Glutamate 5-semialdehyde + NAD+ + H2O <=> L-Glutamate + NADH + H+ (R00245, EC 1.2.1.88). Catalysed by RHH-type transcriptional regulator, proline utilization regulon repressor / proline dehydrogenase / delta 1-pyrroline-5-carboxylate dehydrogenase: putA.
3'-Phosphoadenylyl sulfate <=> Adenylyl sulfate. 3'-Phosphoadenylyl sulfate + H2O <=> Adenylyl sulfate + Orthophosphate (R00508, EC 3.1.3.7). Catalysed by 3'(2'), 5'-bisphosphate nucleotidase: cysQ (RY075_02900).
Galactitol <=> Galactitol 1-phosphate. Galactitol + Protein N(pi)-phospho-L-histidine <=> Galactitol 1-phosphate + Protein histidine (R05570, EC 2.7.1.200). Catalysed by galactitol PTS system EIIA component: gatA (RY075_20290); galactitol PTS system EIIB component: gatB (RY075_20295).
Galactitol 1-phosphate <=> D-Tagatose 6-phosphate. Galactitol 1-phosphate + NAD+ <=> D-Tagatose 6-phosphate + NADH + H+ (R05571, EC 1.1.1.251). Catalysed by galactitol-1-phosphate 5-dehydrogenase: gatD (RY075_20305).
D-Galactose <=> D-Tagatose (R13545, EC 5.3.1.4). Catalysed by L-arabinose isomerase: araA.
sn-Glycerol 3-phosphate <=> Glycerone phosphate. sn-Glycerol 3-phosphate + NAD+ <=> Glycerone phosphate + NADH + H+ (R00842, EC 1.1.1.94). Catalysed by glycerol-3-phosphate dehydrogenase (NAD(P)+): gpsA (RY075_00840).
sn-Glycerol 3-phosphate <=> Glycerone phosphate. sn-Glycerol 3-phosphate + NADP+ <=> Glycerone phosphate + NADPH + H+ (R00844, EC 1.1.1.94). Catalysed by glycerol-3-phosphate dehydrogenase (NAD(P)+): gpsA.
sn-Glycerol 3-phosphate <=> Glycerol. ATP + Glycerol <=> ADP + sn-Glycerol 3-phosphate (R00847, EC 2.7.1.30). Catalysed by glycerol kinase: glpK (RY075_22655).
sn-Glycerol 3-phosphate <=> Glycerone phosphate. sn-Glycerol 3-phosphate + FAD <=> Glycerone phosphate + FADH2 (R00848, EC 1.1.5.3). Catalysed by glycerol-3-phosphate dehydrogenase: glpA (RY075_15755), glpD (RY075_21590).
1-Organyl-2-lyso-sn-glycero-3-phosphocholine <=> 1-Radyl-2-acyl-sn-glycero-3-phosphocholine. 1-Radyl-2-acyl-sn-glycero-3-phosphocholine + H2O <=> 1-Organyl-2-lyso-sn-glycero-3-phosphocholine + Carboxylate (R07387, EC 3.1.1.4). Catalysed by phospholipase A1/A2: pldA.
N-Acetyl-D-glucosamine 6-phosphate <=> D-Glucosamine 6-phosphate. N-Acetyl-D-glucosamine 6-phosphate + H2O <=> D-Glucosamine 6-phosphate + Acetate (R02059, EC 3.5.1.25). Catalysed by N-acetylglucosamine-6-phosphate deacetylase: nagA (RY075_06700).
4-(4-Deoxy-alpha-D-gluc-4-enuronosyl)-D-galacturonate <=> 5-Dehydro-4-deoxy-D-glucuronate. 4-(4-Deoxy-alpha-D-gluc-4-enuronosyl)-D-galacturonate <=> 2 5-Dehydro-4-deoxy-D-glucuronate (R04382, EC 4.2.2.6). Catalysed by oligogalacturonide lyase: RY075_18575.
Digalacturonate <=> 4-Deoxy-L-threo-hex-4-enopyranuronate. Digalacturonate <=> 4-Deoxy-L-threo-hex-4-enopyranuronate + D-Galacturonate (R13198, EC 4.2.2.6). Catalysed by oligogalacturonide lyase: RY075_18575.
CDP-diacylglycerol <=> Phosphatidylglycerophosphate. CDP-diacylglycerol + sn-Glycerol 3-phosphate <=> CMP + Phosphatidylglycerophosphate (R01801, EC 2.7.8.5). Catalysed by CDP-diacylglycerol---glycerol-3-phosphate 3-phosphatidyltransferase: pgsA (RY075_14425).
Phosphatidylglycerophosphate <=> Phosphatidylglycerol. Phosphatidylglycerophosphate + H2O <=> Phosphatidylglycerol + Orthophosphate (R02029, EC 3.1.3.27). Catalysed by phosphatidylglycerophosphatase B: pgpB (RY075_12865).
Cardiolipin <=> Phosphatidylglycerol. 2 Phosphatidylglycerol <=> Cardiolipin + Glycerol (R07390, EC 2.7.8.-). Catalysed by cardiolipin synthase A/B: clsB (RY075_07185), cls (RY075_13220).
D-Glucose 6-phosphate <=> D-Glucose. ATP + D-Glucose <=> ADP + D-Glucose 6-phosphate (R00299, EC 2.7.1.2). Catalysed by glucokinase: glk.
D-Glucose 6-phosphate <=> D-Fructose 6-phosphate (R00771, EC 5.3.1.9). Catalysed by glucose-6-phosphate isomerase: pgi.
Glutathione <=> Cys-Gly. Glutathione + H2O <=> Cys-Gly + L-Glutamate (R00494, EC 3.4.19.13). Catalysed by gamma-glutamyltranspeptidase / glutathione hydrolase: ggt (RY075_21660).
Cys-Gly <=> Glycine + L-Cysteine. Cys-Gly + H2O <=> L-Cysteine + Glycine (R00899, EC 3.4.11.2, 3.4.11.23, 3.4.13.-). Catalysed by aminopeptidase N: pepN (RY075_08040); dipeptidase D: pepD (RY075_04960); PepB aminopeptidase: pepB (RY075_16800).
Glutathione <=> (5-L-Glutamyl)-L-amino acid. Glutathione + L-Amino acid <=> Cys-Gly + (5-L-Glutamyl)-L-amino acid (R01262, EC 2.3.2.2). Catalysed by gamma-glutamyltranspeptidase / glutathione hydrolase: ggt.
R-S-Glutathione <=> R-S-Cysteinylglycine. R-S-Glutathione + H2O <=> R-S-Cysteinylglycine + L-Glutamate (R03916, EC 2.3.2.2). Catalysed by gamma-glutamyltranspeptidase / glutathione hydrolase: ggt.
R-S-Cysteinylglycine <=> S-Substituted L-cysteine. R-S-Cysteinylglycine + H2O <=> S-Substituted L-cysteine + Glycine (R04951, EC 3.4.11.2, 3.4.11.23, 3.4.13.-). Catalysed by aminopeptidase N: pepN; dipeptidase D: pepD; PepB aminopeptidase: pepB.
Glutathione disulfide <=> Glutathione. 2 Glutathione + NADP+ <=> Glutathione disulfide + NADPH + H+ (R00115, EC 1.8.1.7). Catalysed by glutathione reductase (NADPH): gorA (RY075_21960).
4-Hydroxy-2-oxoglutarate <=> Glyoxylate. 4-Hydroxy-2-oxoglutarate <=> Pyruvate + Glyoxylate (R00470, EC 4.1.3.42). Catalysed by 2-dehydro-3-deoxyphosphogluconate aldolase / (4S)-4-hydroxy-2-oxoglutarate aldolase: kdgA.
L-Asparagine <=> L-Aspartate. ATP + L-Aspartate + Ammonia <=> AMP + Diphosphate + L-Asparagine (R00483, EC 6.3.1.1). Catalysed by aspartate--ammonia ligase: asnA (RY075_23095).
L-Asparagine <=> L-Aspartate. L-Asparagine + H2O <=> L-Aspartate + Ammonia (R00485, EC 3.5.1.1). Catalysed by L-asparaginase: ansA (RY075_09280); L-asparaginase / beta-aspartyl-peptidase: iaaA (RY075_07440).
L-Asparagine <=> L-Aspartate. ATP + L-Aspartate + L-Glutamine + H2O <=> AMP + Diphosphate + L-Asparagine + L-Glutamate (R00578, EC 6.3.5.4). Catalysed by asparagine synthase (glutamine-hydrolysing): asnB (RY075_06685).
ITP <=> IMP. ITP + H2O <=> IMP + Diphosphate (R00720, EC 3.6.1.66, 3.6.1.8). Catalysed by nucleoside triphosphate diphosphatase: mazG.
ITP <=> IDP. ATP + IDP <=> ADP + ITP (R00722, EC 2.7.4.6). Catalysed by nucleoside-diphosphate kinase: ndk.
Ethanol <=> Acetaldehyde. Ethanol + NAD+ <=> Acetaldehyde + NADH + H+ (R00754, EC 1.1.1.1). Catalysed by acetaldehyde dehydrogenase / alcohol dehydrogenase: adhE.
D-Ribose <=> D-Ribose 5-phosphate. ATP + D-Ribose <=> ADP + D-Ribose 5-phosphate (R01051, EC 2.7.1.15). Catalysed by ribokinase: rbsK (RY075_23055).
ADP-ribose <=> D-Ribose 5-phosphate. ADP-ribose + H2O <=> AMP + D-Ribose 5-phosphate (R01054, EC 3.6.1.13, 3.6.1.-). Catalysed by ADP-ribose diphosphatase: nudF (RY075_19825); ADP compounds hydrolase: nudE (RY075_21470).
Butanal <=> Butanoyl-CoA. Butanal + CoA + NAD+ <=> Butanoyl-CoA + NADH + H+ (R01172, EC 1.2.1.10). Catalysed by acetaldehyde dehydrogenase / alcohol dehydrogenase: adhE.
Acyl-[acyl-carrier protein] <=> trans-2,3-Dehydroacyl-[acyl-carrier protein]. Acyl-[acyl-carrier protein] + NADP+ <=> trans-2,3-Dehydroacyl-[acyl-carrier protein] + NADPH + H+ (R01404, EC 1.3.1.10). Catalysed by enoyl-[acyl-carrier protein] reductase I: fabI.
Cob(I)alamin <=> Cobamide coenzyme. ATP + Cob(I)alamin <=> Triphosphate + Cobamide coenzyme (R01492, EC 2.5.1.17). Catalysed by cob(I)alamin adenosyltransferase: cobO.
Deoxycytidine <=> dCMP. dCMP + H2O <=> Deoxycytidine + Orthophosphate (R01664, EC 3.1.3.5, 3.1.3.89, 3.1.3.-). Catalysed by 5'-nucleotidase: nagD; 5'/3'-nucleotidase: surE; 5'-deoxynucleotidase: yfbR; pyrimidine 5'-nucleotidase: yjjG; 5'-nucleotidase / UDP-sugar diphosphatase: ushA.
Pyridoxal <=> Pyridoxamine. Pyridoxamine + H2O + Oxygen <=> Pyridoxal + Ammonia + Hydrogen peroxide (R01710, EC 1.4.3.5). Catalysed by pyridoxamine 5'-phosphate oxidase: pdxH.
Pyridoxal <=> Pyridoxine. Pyridoxine + Oxygen <=> Pyridoxal + Hydrogen peroxide (R01711, EC 1.4.3.5). Catalysed by pyridoxamine 5'-phosphate oxidase: pdxH.
2-Keto-D-gluconic acid <=> D-Gluconic acid. D-Gluconic acid + NADP+ <=> 2-Keto-D-gluconic acid + NADPH + H+ (R01739, EC 1.1.1.215). Catalysed by glyoxylate/hydroxypyruvate/2-ketogluconate reductase: ghrB.
O-Acetyl-L-homoserine <=> L-Homoserine. Acetyl-CoA + L-Homoserine <=> CoA + O-Acetyl-L-homoserine (R01776, EC 2.3.1.31). Catalysed by homoserine O-succinyltransferase/O-acetyltransferase: metA.
Glutathionylspermidine <=> Spermidine + Glutathione. ATP + Glutathione + Spermidine <=> ADP + Orthophosphate + Glutathionylspermidine (R01917, EC 6.3.1.8). Catalysed by glutathionylspermidine amidase/synthetase: gss (RY075_19650).
Glutathionylspermidine <=> Spermidine + Glutathione. Glutathionylspermidine + H2O <=> Glutathione + Spermidine (R01918, EC 3.5.1.78). Catalysed by glutathionylspermidine amidase/synthetase: gss.
O-Acetyl-L-homoserine <=> L-Homocysteine. O-Acetyl-L-homoserine + Thiosulfate + Thioredoxin + H+ <=> L-Homocysteine + Sulfite + Thioredoxin disulfide + Acetate (R02026). Catalysed by cystathionine gamma-synthase: metB.
Mannitol <=> D-Mannitol 1-phosphate. D-Mannitol 1-phosphate + H2O <=> Mannitol + Orthophosphate (R02167, EC 3.1.3.22). Catalysed by mannitol-1-/sugar-/sorbitol-6-phosphatase: RY075_15940; mannitol-1-/sugar-/sorbitol-6-/2-deoxyglucose-6-phosphatase: hxpB (RY075_09465).
(S)-Lactaldehyde <=> (S)-Lactate. (S)-Lactaldehyde + NAD+ + H2O <=> (S)-Lactate + NADH + H+ (R01446, EC 1.2.1.22). Catalysed by lactaldehyde dehydrogenase / glycolaldehyde dehydrogenase: aldA.
Arachidonate <=> Phosphatidylcholine. Phosphatidylcholine + H2O <=> 1-Acyl-sn-glycero-3-phosphocholine + Arachidonate (R01317, EC 3.1.1.4). Catalysed by phospholipase A1/A2: pldA.
Nicotinamide-beta-riboside <=> Nicotinamide. Nicotinamide-beta-riboside + Orthophosphate <=> Nicotinamide + alpha-D-Ribose 1-phosphate (R02294, EC 2.4.2.1). Catalysed by purine-nucleoside phosphorylase: deoD.
Nicotinamide-beta-riboside <=> Nicotinamide D-ribonucleotide. Nicotinamide D-ribonucleotide + H2O <=> Nicotinamide-beta-riboside + Orthophosphate (R02323, EC 3.1.3.5). Catalysed by 5'-nucleotidase: nagD; 5'/3'-nucleotidase: surE; 5'-nucleotidase / UDP-sugar diphosphatase: ushA.
Nicotinamide D-ribonucleotide <=> NAD+. NAD+ + H2O <=> AMP + Nicotinamide D-ribonucleotide (R00103, EC 3.6.1.22, 3.6.1.9). Catalysed by NAD+ diphosphatase: nudC; nucleoside triphosphate diphosphatase: mazG.
Nicotinamide D-ribonucleotide <=> NAD+. ATP + Nicotinamide D-ribonucleotide <=> Diphosphate + NAD+ (R00137, EC 2.7.7.1, 2.7.7.18). Catalysed by nicotinate-nucleotide adenylyltransferase: nadD; HTH-type transcriptional regulator, transcriptional repressor of NAD biosynthesis genes: nadR.
Nicotinamide D-ribonucleotide <=> Nicotinate D-ribonucleotide. Nicotinamide D-ribonucleotide + H2O <=> Nicotinate D-ribonucleotide + Ammonia (R02322, EC 3.5.1.42). Catalysed by nicotinamide-nucleotide amidase: pncC (RY075_17860).
Nicotinamide-beta-riboside <=> Nicotinamide D-ribonucleotide. ATP + Nicotinamide-beta-riboside <=> ADP + Nicotinamide D-ribonucleotide (R02324, EC 2.7.1.22). Catalysed by HTH-type transcriptional regulator, transcriptional repressor of NAD biosynthesis genes: nadR.
L-Rhamnose <=> L-Rhamnulose (R02437, EC 5.3.1.14). Catalysed by L-rhamnose isomerase: rhaA (RY075_22760).
L-Rhamnulose <=> L-Rhamnulose 1-phosphate. ATP + L-Rhamnulose <=> ADP + L-Rhamnulose 1-phosphate (R03014, EC 2.7.1.5). Catalysed by rhamnulokinase: rhaB.
L-Rhamnulose 1-phosphate <=> Glycerone phosphate. L-Rhamnulose 1-phosphate <=> Glycerone phosphate + (S)-Lactaldehyde (R02263, EC 4.1.2.19). Catalysed by rhamnulose-1-phosphate aldolase: rhaD.
Deoxycytidine <=> Deoxyuridine. Deoxycytidine + H2O <=> Deoxyuridine + Ammonia (R02485, EC 3.5.4.5). Catalysed by cytidine deaminase: cdd.
Deoxyuridine <=> dUMP. ATP + Deoxyuridine <=> ADP + dUMP (R02099, EC 2.7.1.21). Catalysed by thymidine kinase: tdk.
Deoxyuridine <=> dUMP. dUMP + H2O <=> Deoxyuridine + Orthophosphate (R02102, EC 3.1.3.5, 3.1.3.89, 3.1.3.-). Catalysed by 5'-nucleotidase: nagD; 5'/3'-nucleotidase: surE; 5'-deoxynucleotidase: yfbR; pyrimidine 5'-nucleotidase: yjjG; 5'-nucleotidase / UDP-sugar diphosphatase: ushA.
Deoxyuridine <=> Uracil. Deoxyuridine + Orthophosphate <=> Uracil + 2-Deoxy-D-ribose 1-phosphate (R02484, EC 2.4.2.3, 2.4.2.4, 2.4.2.1). Catalysed by uridine phosphorylase: udp; thymidine phosphorylase: deoA; purine-nucleoside phosphorylase: deoD.
(R)-Lactaldehyde <=> Methylglyoxal. (R)-Lactaldehyde + NAD+ <=> Methylglyoxal + NADH + H+ (R02527, EC 1.1.1.79). Catalysed by glyoxylate/hydroxypyruvate reductase: ghrA.
(R)-S-Lactoylglutathione <=> Methylglyoxal. (R)-S-Lactoylglutathione <=> Glutathione + Methylglyoxal (R02530, EC 4.4.1.5). Catalysed by lactoylglutathione lyase: gloA (RY075_10060).
beta-D-Fructose 6-phosphate <=> alpha-D-Glucose 6-phosphate. alpha-D-Glucose 6-phosphate <=> beta-D-Fructose 6-phosphate (R02740, EC 5.3.1.9). Catalysed by glucose-6-phosphate isomerase: pgi.
2-Deoxy-D-ribose 1-phosphate <=> 2-Deoxy-D-ribose 5-phosphate (R02749, EC 5.4.2.7). Catalysed by phosphopentomutase: deoB.
2-Deoxy-D-ribose 5-phosphate <=> Deoxyribose. 2-Deoxy-D-ribose 5-phosphate + ADP <=> Deoxyribose + ATP (R02750, EC 2.7.1.15). Catalysed by ribokinase: rbsK.
(3R)-3-Hydroxyacyl-[acyl-carrier protein] <=> trans-2,3-Dehydroacyl-[acyl-carrier protein]. (3R)-3-Hydroxyacyl-[acyl-carrier protein] <=> trans-2,3-Dehydroacyl-[acyl-carrier protein] + H2O (R10208, EC 4.2.1.59). Catalysed by 3-hydroxyacyl-[acyl-carrier protein] dehydratase / trans-2-decenoyl-[acyl-carrier protein] isomerase: fabA.
UDP-N-acetylmuramoyl-L-alanine <=> UDP-N-acetylmuramoyl-L-alanyl-D-glutamate. ATP + UDP-N-acetylmuramoyl-L-alanine + D-Glutamate <=> ADP + Orthophosphate + UDP-N-acetylmuramoyl-L-alanyl-D-glutamate (R02783, EC 6.3.2.9). Catalysed by UDP-N-acetylmuramoylalanine--D-glutamate ligase: murD (RY075_04255).
UDP-N-acetylmuramoyl-L-alanyl-gamma-D-glutamyl-L-lysine <=> UDPMurNAc(oyl-L-Ala-D-gamma-Glu-L-Lys-D-Ala-D-Ala). ATP + UDP-N-acetylmuramoyl-L-alanyl-gamma-D-glutamyl-L-lysine + D-Alanyl-D-alanine <=> ADP + Orthophosphate + UDPMurNAc(oyl-L-Ala-D-gamma-Glu-L-Lys-D-Ala-D-Ala) (R04573, EC 6.3.2.10). Catalysed by UDP-N-acetylmuramoyl-tripeptide--D-alanyl-D-alanine ligase: murF.
UDPMurNAc(oyl-L-Ala-D-gamma-Glu-L-Lys-D-Ala-D-Ala) <=> MurAc(oyl-L-Ala-D-gamma-Glu-L-Lys-D-Ala-D-Ala)-diphospho-undecaprenol. UDPMurNAc(oyl-L-Ala-D-gamma-Glu-L-Lys-D-Ala-D-Ala) + di-trans,poly-cis-Undecaprenyl phosphate <=> UMP + MurAc(oyl-L-Ala-D-gamma-Glu-L-Lys-D-Ala-D-Ala)-diphospho-undecaprenol (R05629, EC 2.7.8.13). Catalysed by phospho-N-acetylmuramoyl-pentapeptide-transferase: mraY.
MurAc(oyl-L-Ala-D-gamma-Glu-L-Lys-D-Ala-D-Ala)-diphospho-undecaprenol <=> Undecaprenyl-diphospho-N-acetylmuramoyl-(N-acetylglucosamine)-L-alanyl-gamma-D-glutamyl-L-lysyl-D-alanyl-D-alanine. MurAc(oyl-L-Ala-D-gamma-Glu-L-Lys-D-Ala-D-Ala)-diphospho-undecaprenol + UDP-N-acetyl-alpha-D-glucosamine <=> Undecaprenyl-diphospho-N-acetylmuramoyl-(N-acetylglucosamine)-L-alanyl-gamma-D-glutamyl-L-lysyl-D-alanyl-D-alanine + UDP (R05662, EC 2.4.1.227). Catalysed by UDP-N-acetylglucosamine--N-acetylmuramyl-(pentapeptide) pyrophosphoryl-undecaprenol N-acetylglucosamine transferase: murG.
Pantetheine <=> Pantetheine 4'-phosphate. ATP + Pantetheine <=> ADP + Pantetheine 4'-phosphate (R02971, EC 2.7.1.33). Catalysed by type I pantothenate kinase: coaA.
O-Acetyl-L-homoserine <=> L-Cystathionine. O-Acetyl-L-homoserine + L-Cysteine <=> L-Cystathionine + Acetate (R03217, EC 2.5.1.48). Catalysed by cystathionine gamma-synthase: metB.
3'-AMP <=> Adenosine. 3'-AMP + H2O <=> Adenosine + Orthophosphate (R01562, EC 3.1.3.6). Catalysed by 5'/3'-nucleotidase: surE.
3'-UMP <=> Uridine. 3'-UMP + H2O <=> Uridine + Orthophosphate (R01877, EC 3.1.3.6). Catalysed by 5'/3'-nucleotidase: surE.
Carbamate <=> Carbamoyl phosphate. ATP + Carbamate <=> ADP + Carbamoyl phosphate (R01395, EC 6.3.5.5). Catalysed by carbamoyl-phosphate synthase large subunit: carB; carbamoyl-phosphate synthase small subunit: carA.
L-Selenocysteine <=> L-Alanine + Hydrogen selenide. L-Selenocysteine + Reduced acceptor <=> Hydrogen selenide + L-Alanine + Acceptor (R03599, EC 4.4.1.16). Catalysed by cysteine desulfurase / selenocysteine lyase: sufS (RY075_09760).
Hydrogen selenide <=> Selenophosphoric acid. ATP + Hydrogen selenide + H2O <=> AMP + Selenophosphoric acid + Orthophosphate (R03595, EC 2.7.9.3). Catalysed by selenide, water dikinase: selD (RY075_09295).
Selenophosphoric acid <=> L-Selenocysteinyl-tRNA(Sec). L-Seryl-tRNA(Sec) + Selenophosphoric acid <=> L-Selenocysteinyl-tRNA(Sec) + Orthophosphate (R08219, EC 2.9.1.1). Catalysed by L-seryl-tRNA(Ser) seleniumtransferase: RY075_03035.
Linoleate <=> Phosphatidylcholine. Phosphatidylcholine + H2O <=> 1-Acyl-sn-glycero-3-phosphocholine + Linoleate (R07064, EC 3.1.1.4). Catalysed by phospholipase A1/A2: pldA.
Glutaminyl-tRNA <=> L-Glutamine. ATP + L-Glutamine + tRNA(Gln) <=> AMP + Diphosphate + Glutaminyl-tRNA (R03652, EC 6.1.1.18). Catalysed by glutaminyl-tRNA synthetase: glnS (RY075_06715).
Aminoacetone <=> Methylglyoxal. Aminoacetone + H2O + Oxygen <=> Methylglyoxal + Ammonia + Hydrogen peroxide (R02529, EC 1.4.3.21). Catalysed by primary-amine oxidase: tynA.
Phylloquinone <=> Phylloquinol. Phylloquinone + NADH + H+ <=> Phylloquinol + NAD+ (R03816, EC 1.6.5.2). Catalysed by NAD(P)H dehydrogenase (quinone): wrbA.
3'-CMP <=> Cytidine. 3'-CMP + H2O <=> Cytidine + Orthophosphate (R02370, EC 3.1.3.6). Catalysed by 5'/3'-nucleotidase: surE.
3-Hydroxyisovaleryl-CoA <=> 3-Methylcrotonyl-CoA. 3-Hydroxyisovaleryl-CoA <=> 3-Methylcrotonyl-CoA + H2O (R04137, EC 4.2.1.17). Catalysed by enoyl-CoA hydratase: paaF; 3-hydroxyacyl-CoA dehydrogenase / enoyl-CoA hydratase / 3-hydroxybutyryl-CoA epimerase: fadJ; 3-hydroxyacyl-CoA dehydrogenase / enoyl-CoA hydratase / 3-hydroxybutyryl-CoA epimerase / enoyl-CoA isomerase: fadB.
(2S,3S)-3-Hydroxy-2-methylbutanoyl-CoA <=> 2-Methylacetoacetyl-CoA. (2S,3S)-3-Hydroxy-2-methylbutanoyl-CoA + NAD+ <=> 2-Methylacetoacetyl-CoA + NADH + H+ (R04203, EC 1.1.1.35). Catalysed by 3-hydroxyacyl-CoA dehydrogenase / enoyl-CoA hydratase / 3-hydroxybutyryl-CoA epimerase: fadJ; 3-hydroxyacyl-CoA dehydrogenase / enoyl-CoA hydratase / 3-hydroxybutyryl-CoA epimerase / enoyl-CoA isomerase: fadB.
(2S,3S)-3-Hydroxy-2-methylbutanoyl-CoA <=> 2-Methylbut-2-enoyl-CoA. (2S,3S)-3-Hydroxy-2-methylbutanoyl-CoA <=> 2-Methylbut-2-enoyl-CoA + H2O (R04204, EC 4.2.1.17). Catalysed by enoyl-CoA hydratase: paaF; 3-hydroxyacyl-CoA dehydrogenase / enoyl-CoA hydratase / 3-hydroxybutyryl-CoA epimerase: fadJ; 3-hydroxyacyl-CoA dehydrogenase / enoyl-CoA hydratase / 3-hydroxybutyryl-CoA epimerase / enoyl-CoA isomerase: fadB.
L-Selenocysteine <=> L-Selenocystathionine. O-Phosphorylhomoserine + L-Selenocysteine <=> L-Selenocystathionine + Orthophosphate (R04944, EC 2.5.1.48). Catalysed by cystathionine gamma-synthase: metB.
L-Selenocystathionine <=> Selenohomocysteine. L-Selenocystathionine + H2O <=> Selenohomocysteine + Ammonia + Pyruvate (R04941, EC 4.4.1.13). Catalysed by cysteine-S-conjugate beta-lyase: metC.
Selenohomocysteine <=> L-Selenomethionine. Selenohomocysteine + 5-Methyltetrahydropteroyltri-L-glutamate <=> L-Selenomethionine + Tetrahydropteroyltri-L-glutamate (R09365, EC 2.1.1.13). Catalysed by 5-methyltetrahydrofolate--homocysteine methyltransferase: metH.
L-Selenocysteine <=> L-Selenocystathionine. O-Succinyl-L-homoserine + L-Selenocysteine <=> L-Selenocystathionine + Succinate (R04946, EC 2.5.1.48). Catalysed by cystathionine gamma-synthase: metB.
Guanosine 3'-phosphate <=> Guanosine. Guanosine 3'-phosphate + H2O <=> Guanosine + Orthophosphate (R02148, EC 3.1.3.6). Catalysed by 5'/3'-nucleotidase: surE.
trans-3-Chloroallyl aldehyde <=> trans-3-Chloro-2-propene-1-ol. trans-3-Chloro-2-propene-1-ol + NAD+ <=> trans-3-Chloroallyl aldehyde + NADH + H+ (R05233, EC 1.1.1.1). Catalysed by acetaldehyde dehydrogenase / alcohol dehydrogenase: adhE.
cis-3-Chloroallyl aldehyde <=> cis-3-Chloro-2-propene-1-ol. cis-3-Chloro-2-propene-1-ol + NAD+ <=> cis-3-Chloroallyl aldehyde + NADH + H+ (R05234, EC 1.1.1.1). Catalysed by acetaldehyde dehydrogenase / alcohol dehydrogenase: adhE.
D-Galactarate <=> 5-Dehydro-4-deoxy-D-glucarate. D-Galactarate <=> 5-Dehydro-4-deoxy-D-glucarate + H2O (R05608, EC 4.2.1.42). Catalysed by galactarate dehydratase: garD (RY075_20275).
Reduced riboflavin <=> Riboflavin. Reduced riboflavin + NADP+ <=> Riboflavin + NADPH + H+ (R05707, EC 1.5.1.41). Catalysed by NAD(P)H-flavin reductase: fre.
D-Sorbitol <=> Sorbitol 6-phosphate. Protein N(pi)-phospho-L-histidine + D-Sorbitol <=> Protein histidine + Sorbitol 6-phosphate (R05820, EC 2.7.1.198). Catalysed by glucitol/sorbitol PTS system EIIA component: srlB (RY075_17895); glucitol/sorbitol PTS system EIIC component: srlA (RY075_17885).
L-Allothreonine <=> Glycine. L-Allothreonine <=> Glycine + Acetaldehyde (R06171, EC 4.1.2.48). Catalysed by threonine aldolase: ltaE.
1-(1-Alkenyl)-sn-glycero-3-phosphoethanolamine <=> O-1-Alk-1-enyl-2-acyl-sn-glycero-3-phosphoethanolamine. O-1-Alk-1-enyl-2-acyl-sn-glycero-3-phosphoethanolamine + H2O <=> 1-(1-Alkenyl)-sn-glycero-3-phosphoethanolamine + Carboxylate (R07379, EC 3.1.1.4). Catalysed by phospholipase A1/A2: pldA.
Reduced riboflavin <=> Riboflavin. Reduced riboflavin + NAD+ <=> Riboflavin + NADH + H+ (R09750, EC 1.5.1.41). Catalysed by NAD(P)H-flavin reductase: fre.
Linamarin <=> Acetone cyanohydrin. Linamarin + H2O <=> Acetone cyanohydrin + beta-D-Glucose (R10040, EC 3.2.1.21). Catalysed by beta-glucosidase: bglX.
L-Allothreonine <=> L-2-Amino-3-oxobutanoic acid. L-Allothreonine + NADP+ <=> L-2-Amino-3-oxobutanoic acid + NADPH + H+ (R10851, EC 1.1.1.381). Catalysed by 3-hydroxy acid dehydrogenase / malonic semialdehyde reductase: ydfG.
(S)-2-Aminobutanoate <=> 2-Oxobutanoate. (S)-2-Aminobutanoate + 2-Oxoglutarate <=> 2-Oxobutanoate + L-Glutamate (R10991, EC 2.6.1.42). Catalysed by branched-chain amino acid aminotransferase: ilvE.
(S)-2-Aminobutanoate <=> gamma-L-Glutamyl-L-2-aminobutyrate. ATP + L-Glutamate + (S)-2-Aminobutanoate <=> ADP + Orthophosphate + gamma-L-Glutamyl-L-2-aminobutyrate (R10993, EC 6.3.2.2). Catalysed by glutamate---cysteine ligase: gshA.
gamma-L-Glutamyl-L-2-aminobutyrate <=> Ophthalmate. ATP + gamma-L-Glutamyl-L-2-aminobutyrate + Glycine <=> ADP + Orthophosphate + Ophthalmate (R10994, EC 6.3.2.3). Catalysed by glutathione synthase: gshB.
Acyl-[acyl-carrier protein] <=> Acyl phosphate. Acyl-[acyl-carrier protein] + Orthophosphate <=> Acyl phosphate + Acyl-carrier protein (R12240, EC 2.3.1.274). Catalysed by phosphate acyltransferase: plsX (RY075_08665).
Daidzin <=> Daidzein. Daidzin + H2O <=> Daidzein + beta-D-Glucose (R13051, EC 3.2.1.21). Catalysed by beta-glucosidase: bglX.

## Other genes on the map
cydX (RY075_06915): cytochrome bd-I ubiquinol oxidase subunit X [K00424; EC 7.1.1.7]
atpB (RY075_23125): F-type H+-transporting ATPase subunit a [K02108]
atpE (RY075_23130): F-type H+-transporting ATPase subunit c [K02110]
atpA (RY075_23145): F-type H+/Na+-transporting ATPase subunit alpha [K02111; EC 7.1.2.2, 7.2.2.1]
atpD (RY075_23155): F-type H+/Na+-transporting ATPase subunit beta [K02112; EC 7.1.2.2, 7.2.2.1]
atpH (RY075_23140): F-type H+-transporting ATPase subunit delta [K02113]
atpG (RY075_23150): F-type H+-transporting ATPase subunit gamma [K02115]
RY075_05455: cytochrome o ubiquinol oxidase subunit IV [K02300]
rfaQ (RY075_00745): lipopolysaccharide heptosyltransferase III [K02849; EC 2.4.99.25]
ftsI (RY075_04235): cell division protein FtsI (penicillin-binding protein 3) [K03587; EC 3.4.16.4]
ftsI (RY075_13900): cell division protein FtsI (penicillin-binding protein 3) [K03587; EC 3.4.16.4]
mtgA (RY075_20630): peptidoglycan glycosyltransferase [K03814; EC 2.4.99.28]
mrcB (RY075_04560): penicillin-binding protein 1B [K05365; EC 2.4.99.28, 3.4.16.4]
mrcA (RY075_21465): penicillin-binding protein 1A [K05366; EC 2.4.99.28, 3.4.16.4]
pbpC (RY075_16765): penicillin-binding protein 1C [K05367; EC 2.4.99.28]
mrdA (RY075_06555): penicillin-binding protein 2 [K05515; EC 3.4.16.4]
dacA (RY075_06540): serine-type D-Ala-D-Ala carboxypeptidase (penicillin-binding protein 5/6) [K07258; EC 3.4.16.4]
dacC (RY075_07485): serine-type D-Ala-D-Ala carboxypeptidase (penicillin-binding protein 5/6) [K07258; EC 3.4.16.4]
dacD (RY075_14845): serine-type D-Ala-D-Ala carboxypeptidase (penicillin-binding protein 5/6) [K07258; EC 3.4.16.4]

## Modules complete in this genome
Valine/isoleucine biosynthesis, pyruvate => valine / 2-oxobutanoate => isoleucine (M00019)
Cysteine biosynthesis, serine => cysteine (M00021)
Shikimate pathway, phosphoenolpyruvate + erythrose-4P => chorismate (M00022)
Tryptophan biosynthesis, chorismate => tryptophan (M00023)
Phenylalanine biosynthesis, chorismate => phenylpyruvate => phenylalanine (M00024)
Tyrosine biosynthesis, chorismate => HPP => tyrosine (M00025)
C10-C20 isoprenoid biosynthesis, bacteria (M00364)
Histidine biosynthesis, PRPP => histidine (M00026)
Thiamine biosynthesis, prokaryotes, AIR (+ DXP/tyrosine) => TMP/TPP (M00127)
De novo purine biosynthesis, PRPP + glutamine => IMP (M00048)
Adenine ribonucleotide biosynthesis, IMP => ADP,ATP (M00049)
Pyrimidine ribonucleotide biosynthesis, UMP => UDP/UTP,CDP/CTP (M00052)
beta-Oxidation, acyl-CoA synthesis (M00086)
KDO2-lipid A biosynthesis, Raetz pathway, LpxL-LpxM type (M00060)
CMP-KDO biosynthesis, ribulose-5P => CMP-KDO (M00063)
ADP-LDmanHep biosynthesis, sedoheptulose-7P => ADP-LDmanHep (M00064)
Histidine degradation, histidine => N-formiminoglutamate => glutamate (M00045)
NADH:quinone oxidoreductase, prokaryotes (M00144)
Succinate dehydrogenase, prokaryotes (M00149)
Citrate cycle, first carbon oxidation, oxaloacetate => 2-oxoglutarate (M00010)
Citrate cycle, second carbon oxidation, 2-oxoglutarate => oxaloacetate (M00011)
Glyoxylate cycle (M00012)
Glycolysis, core module involving three-carbon compounds (M00002)
Gluconeogenesis, oxaloacetate => fructose-6P (M00003)
PRPP biosynthesis, ribose-5P => PRPP (M00005)
Glycolysis (Embden-Meyerhof pathway), glucose => pyruvate (M00001)
Menaquinone biosynthesis, chorismate (+ polyprenyl-PP) => menaquinol (M00116)
Ubiquinone biosynthesis, prokaryotes, chorismate (+ polyprenyl-PP) => ubiquinol (M00117)
Glutathione biosynthesis, glutamate => glutathione (M00118)
Pentose phosphate pathway, non-oxidative phase, fructose-6P => ribose-5P (M00007)
Entner-Doudoroff pathway, glucose-6P => glyceraldehyde-3P + pyruvate (M00008)
Proline biosynthesis, glutamate => proline (M00015)
Lysine biosynthesis, succinyl-DAP pathway, aspartate => lysine (M00016)
Methionine biosynthesis, aspartate => homoserine => methionine (M00017)
Threonine biosynthesis, aspartate => homoserine => threonine (M00018)
Coenzyme A biosynthesis, pantothenate => CoA (M00120)
Heme biosynthesis, plants and bacteria, glutamate => heme (M00121)
Biotin biosynthesis, pimeloyl-ACP/CoA => biotin (M00123)
Pyridoxal phosphate biosynthesis, erythrose-4P => pyridoxal-P (M00124)
C5 isoprenoid biosynthesis, non-mevalonate pathway (M00096)
Assimilatory sulfate reduction, sulfate => H2S (M00176)
UDP-Glc biosynthesis, Glc => UDP-Glc (M00549)
Ascorbate degradation, ascorbate => D-xylulose-5P (M00550)
Galactonate degradation, De Ley-Doudoroff pathway, galactonate => glycerate-3P (M00552)
Assimilatory nitrate reduction, nitrate => ammonia (M00531)
UDP-Gal biosynthesis, Gal => UDP-Gal (M00554)
Dissimilatory nitrate reduction, nitrate => ammonia (M00530)
Trehalose biosynthesis, D-glucose-1P => trehalose (M00565)
Isoleucine biosynthesis, threonine => 2-oxobutanoate => isoleucine (M00570)
Pimeloyl-ACP biosynthesis, BioC-BioH pathway, malonyl-ACP => pimeloyl-ACP (M00572)
F-type ATPase, prokaryotes and chloroplasts (M00157)
Phosphate acetyltransferase-acetate kinase pathway, acetyl-CoA => acetate (M00579)
Leucine biosynthesis, 2-oxoisovalerate => 2-oxoisocaproate (M00432)
Fatty acid biosynthesis, elongation (M00083)
CAM (Crassulacean acid metabolism), dark (M00168)
Pyruvate oxidation, pyruvate => acetyl-CoA (M00307)
beta-Oxidation (M00087)
Phosphatidylethanolamine (PE) biosynthesis, PA => PS => PE (M00093)
Arginine biosynthesis, ornithine => arginine (M00844)
Glycogen degradation, glycogen => glucose-6P (M00855)
dTDP-L-Rha biosynthesis, Glc-1P => dTDP-L-Rha (M00793)
Glycogen biosynthesis, glucose-1P => glycogen/starch (M00854)
Arginine succinyltransferase pathway, arginine => glutamate (M00879)
Lipoic acid biosynthesis, plants and bacteria, octanoyl-ACP => dihydrolipoyl-E2/H (M00881)
Pyrimidine deoxyribonucleotide biosynthesis, UDP => dTTP (M00938)
Proline degradation, proline => glutamate (M00970)
UDP-GlcNAc biosynthesis, prokaryotes, Fru-6P => UDP-GlcNAc (M00909)
Thiamine salvage pathway, HMP/HET => TMP (M00899)
UDP-MurNAc biosynthesis, Fru-6P => UDP-MurNAc (M00995)
PreQ1 biosynthesis, GTP => 7-Aminomethyl-7-deazaguanine (M00988)
UDP-GlcA/GalA biosynthesis, UDP-Glc => UDP-GlcA => UDP-GalA (M00999)
UDP-ManNAcA biosynthesis, UDP-GlcNAc => UDP-ManNAcA (M01014)
GDP-Man biosynthesis, Fru-6P => GDP-Man (M01000)
